AGORA2 Streptococcus pneumoniae GA17719: Terpenoid backbone biosynthesis
Organism: Streptococcus pneumoniae GA17719
9 reactions and 1 gene.

reaction | equation | compartment | EC | gene rule | PMID
1-deoxy-D-xylulose 5-phosphate synthase | Glyceraldehyde 3-phosphate + H+ + Pyruvate → CO2 + 1-deoxy-D-xylulose 5-phosphate | cytosol | 4.1.3.37 | - | -
1-deoxy-D-xylulose reductoisomerase | 1-deoxy-D-xylulose 5-phosphate + H+ + NADPH → 2-C-methyl-D-erythritol 4-phosphate + NADP+ | cytosol | 1.1.1.267 | - | -
2-C-methyl-D-erythritol 4-phosphate cytidylyltransferase | 2-C-methyl-D-erythritol 4-phosphate + CTP + H+ → 4-(cytidine 5-diphospho)-2-C-methyl-D-erythritol + Diphosphate | cytosol | 2.7.7.60 | CN85_RS11155 | -
4-(cytidine 5-diphospho)-2-C-methyl-D-erythritol kinase | 4-(cytidine 5-diphospho)-2-C-methyl-D-erythritol + ATP → 2-phospho-4-(cytidine 5-diphospho)-2-C-methyl-D-erythritol + ADP + H+ | cytosol | 2.7.1.148 | - | -
2-C-methyl-D-erythritol 2,4-cyclodiphosphate synthase | 2-phospho-4-(cytidine 5-diphospho)-2-C-methyl-D-erythritol → 2-C-methyl-D-erythritol 2,4-cyclodiphosphate + CMP | cytosol | 4.6.1.12 | - | -
2C-methyl-D-erythritol 2,4 cyclodiphosphate dehydratase | 2-C-methyl-D-erythritol 2,4-cyclodiphosphate + NADH → 1-hydroxy-2-methyl-2-(E)-butenyl 4-diphosphate + H2O + NAD+ | cytosol | 1.17.7.1 | - | -
1-hydroxy-2-methyl-2-(E)-butenyl 4-diphosphate reductase (dmpp) | 1-hydroxy-2-methyl-2-(E)-butenyl 4-diphosphate + H+ + NADH → Dimethylallyl diphosphate + H2O + NAD+ | cytosol | 1.17.1.2 | - | -
prenyl transferase | Farnesyl diphosphate + 4 Isopentenyl diphosphate → all-trans-Heptaprenyl diphosphate + 4 Diphosphate | cytosol | 2.5.1.30 | - | -
all-trans-Heptaprenyltransferase | all-trans-Heptaprenyl diphosphate + Isopentenyl diphosphate → all-trans-Octaprenyl diphosphate + Diphosphate | cytosol | 2.5.1.90 | - | -